# Peptidoglycan biosynthesis - Francisella tularensis subsp. tularensis SCHU S4 NR-28534
KEGG pathway ftq00550
Organism: Francisella tularensis subsp. tularensis SCHU S4 NR-28534 (Prokaryotes > Bacteria > other Gammaproteobacteria > Francisella)
Projected from a reference pathway through KEGG orthologs, so not all of it need apply to this organism.
Class: Metabolism > Glycan biosynthesis and metabolism

Peptidoglycan is a macromolecule made of long aminosugar strands cross-linked by short peptides. It forms the cell wall in bacteria surrounding the cytoplasmic membrane. The glycan strands are typically comprised of repeating N-acetylglucosamine (GlcNAc) and N-acetylmuramic acid (MurNAc) disaccharides. Each MurNAc is linked to a peptide of three to five amino acid residues. Disaccharide subunits are first assembled on the cytoplasmic side of the bacterial membrane on a polyisoprenoid anchor (lipid I and II). Polymerization of disaccharide subunits by transglycosylases and cross-linking of glycan strands by transpeptidases occur on the other side of the membrane. Bacterial cell wall biosynthesis inhibitors form a major class of antibiotics.

Reactions
UDP-N-acetyl-alpha-D-glucosamine => UDP-N-acetyl-3-(1-carboxyvinyl)-D-glucosamine. Phosphoenolpyruvate + UDP-N-acetyl-alpha-D-glucosamine <=> UDP-N-acetyl-3-(1-carboxyvinyl)-D-glucosamine + Orthophosphate (R00660, EC 2.5.1.7). Catalysed by UDP-N-acetylglucosamine 1-carboxyvinyltransferase: RO31_1525.
UDP-N-acetyl-3-(1-carboxyvinyl)-D-glucosamine => UDP-N-acetylmuramate. UDP-N-acetylmuramate + NAD+ <=> UDP-N-acetyl-3-(1-carboxyvinyl)-D-glucosamine + NADH + H+ (R03191, EC 1.3.1.98). Catalysed by UDP-N-acetylmuramate dehydrogenase: murB (RO31_1524).
UDP-N-acetylmuramate => UDP-N-acetylmuramoyl-L-alanine. ATP + UDP-N-acetylmuramate + L-Alanine <=> ADP + Orthophosphate + UDP-N-acetylmuramoyl-L-alanine (R03193, EC 6.3.2.8). Catalysed by UDP-N-acetylmuramate--alanine ligase: murC (RO31_0272).
UDP-N-acetylmuramoyl-L-alanine => UDP-N-acetylmuramoyl-L-alanyl-D-glutamate. ATP + UDP-N-acetylmuramoyl-L-alanine + D-Glutamate <=> ADP + Orthophosphate + UDP-N-acetylmuramoyl-L-alanyl-D-glutamate (R02783, EC 6.3.2.9). Catalysed by UDP-N-acetylmuramoylalanine--D-glutamate ligase: murD (RO31_0511).
UDP-N-acetylmuramoyl-L-alanyl-gamma-D-glutamyl-L-lysine + D-Alanyl-D-alanine => UDPMurNAc(oyl-L-Ala-D-gamma-Glu-L-Lys-D-Ala-D-Ala). ATP + UDP-N-acetylmuramoyl-L-alanyl-gamma-D-glutamyl-L-lysine + D-Alanyl-D-alanine <=> ADP + Orthophosphate + UDPMurNAc(oyl-L-Ala-D-gamma-Glu-L-Lys-D-Ala-D-Ala) (R04573, EC 6.3.2.10). Catalysed by UDP-N-acetylmuramoyl-tripeptide--D-alanyl-D-alanine ligase: murF (RO31_0475).
UDPMurNAc(oyl-L-Ala-D-gamma-Glu-L-Lys-D-Ala-D-Ala) + di-trans,poly-cis-Undecaprenyl phosphate => MurAc(oyl-L-Ala-D-gamma-Glu-L-Lys-D-Ala-D-Ala)-diphospho-undecaprenol. UDPMurNAc(oyl-L-Ala-D-gamma-Glu-L-Lys-D-Ala-D-Ala) + di-trans,poly-cis-Undecaprenyl phosphate <=> UMP + MurAc(oyl-L-Ala-D-gamma-Glu-L-Lys-D-Ala-D-Ala)-diphospho-undecaprenol (R05629, EC 2.7.8.13). Catalysed by phospho-N-acetylmuramoyl-pentapeptide-transferase: mraY (RO31_0510).
MurAc(oyl-L-Ala-D-gamma-Glu-L-Lys-D-Ala-D-Ala)-diphospho-undecaprenol => Undecaprenyl-diphospho-N-acetylmuramoyl-(N-acetylglucosamine)-L-alanyl-gamma-D-glutamyl-L-lysyl-D-alanyl-D-alanine. MurAc(oyl-L-Ala-D-gamma-Glu-L-Lys-D-Ala-D-Ala)-diphospho-undecaprenol + UDP-N-acetyl-alpha-D-glucosamine <=> Undecaprenyl-diphospho-N-acetylmuramoyl-(N-acetylglucosamine)-L-alanyl-gamma-D-glutamyl-L-lysyl-D-alanyl-D-alanine + UDP (R05662, EC 2.4.1.227). Catalysed by UDP-N-acetylglucosamine--N-acetylmuramyl-(pentapeptide) pyrophosphoryl-undecaprenol N-acetylglucosamine transferase: murG (RO31_0934).
UDP-N-acetylmuramoyl-L-alanyl-D-glutamate => UDP-N-acetylmuramoyl-L-alanyl-gamma-D-glutamyl-meso-2,6-diaminopimelate. ATP + UDP-N-acetylmuramoyl-L-alanyl-D-glutamate + meso-2,6-Diaminoheptanedioate <=> ADP + Orthophosphate + UDP-N-acetylmuramoyl-L-alanyl-gamma-D-glutamyl-meso-2,6-diaminopimelate (R02788, EC 6.3.2.13). Catalysed by UDP-N-acetylmuramoyl-L-alanyl-D-glutamate--2,6-diaminopimelate ligase: murE (RO31_0473).
UDP-N-acetylmuramoyl-L-alanyl-gamma-D-glutamyl-meso-2,6-diaminopimelate + D-Alanyl-D-alanine => UDP-N-acetylmuramoyl-L-alanyl-D-glutamyl-6-carboxy-L-lysyl-D-alanyl-D-alanine. ATP + UDP-N-acetylmuramoyl-L-alanyl-gamma-D-glutamyl-meso-2,6-diaminopimelate + D-Alanyl-D-alanine <=> ADP + Orthophosphate + UDP-N-acetylmuramoyl-L-alanyl-D-glutamyl-6-carboxy-L-lysyl-D-alanyl-D-alanine (R04617, EC 6.3.2.10). Catalysed by UDP-N-acetylmuramoyl-tripeptide--D-alanyl-D-alanine ligase: murF.
UDP-N-acetylmuramoyl-L-alanyl-D-glutamyl-6-carboxy-L-lysyl-D-alanyl-D-alanine + di-trans,poly-cis-Undecaprenyl phosphate => Undecaprenyl-diphospho-N-acetylmuramoyl-L-alanyl-D-glutamyl-meso-2,6-diaminopimeloyl-D-alanyl-D-alanine. UDP-N-acetylmuramoyl-L-alanyl-D-glutamyl-6-carboxy-L-lysyl-D-alanyl-D-alanine + di-trans,poly-cis-Undecaprenyl phosphate <=> UMP + Undecaprenyl-diphospho-N-acetylmuramoyl-L-alanyl-D-glutamyl-meso-2,6-diaminopimeloyl-D-alanyl-D-alanine (R05630, EC 2.7.8.13). Catalysed by phospho-N-acetylmuramoyl-pentapeptide-transferase: mraY.
Undecaprenyl-diphospho-N-acetylmuramoyl-L-alanyl-D-glutamyl-meso-2,6-diaminopimeloyl-D-alanyl-D-alanine => Undecaprenyl-diphospho-N-acetylmuramoyl-(N-acetylglucosamine)-L-alanyl-D-glutamyl-meso-2,6-diaminopimeloyl-D-alanyl-D-alanine. Undecaprenyl-diphospho-N-acetylmuramoyl-L-alanyl-D-glutamyl-meso-2,6-diaminopimeloyl-D-alanyl-D-alanine + UDP-N-acetyl-alpha-D-glucosamine <=> Undecaprenyl-diphospho-N-acetylmuramoyl-(N-acetylglucosamine)-L-alanyl-D-glutamyl-meso-2,6-diaminopimeloyl-D-alanyl-D-alanine + UDP (R05032, EC 2.4.1.227). Catalysed by UDP-N-acetylglucosamine--N-acetylmuramyl-(pentapeptide) pyrophosphoryl-undecaprenol N-acetylglucosamine transferase: murG.
UDP-N-acetyl-3-(1-carboxyvinyl)-D-glucosamine => UDP-N-acetylmuramate. UDP-N-acetylmuramate + NADP+ <=> UDP-N-acetyl-3-(1-carboxyvinyl)-D-glucosamine + NADPH + H+ (R03192, EC 1.3.1.98). Catalysed by UDP-N-acetylmuramate dehydrogenase: murB.
D-Alanine <=> D-Alanyl-D-alanine. ATP + 2 D-Alanine <=> ADP + Orthophosphate + D-Alanyl-D-alanine (R01150, EC 6.3.2.4). Catalysed by D-alanine-D-alanine ligase: RO31_0212.
trans,trans-Farnesyl diphosphate => di-trans,poly-cis-Undecaprenyl diphosphate. trans,trans-Farnesyl diphosphate + 8 Isopentenyl diphosphate <=> di-trans,poly-cis-Undecaprenyl diphosphate + 8 Diphosphate (R06447, EC 2.5.1.31). Catalysed by undecaprenyl diphosphate synthase: uppS (RO31_0357).

Other genes on the map
ftsW (RO31_0512): cell division protein FtsW [K03588; EC 2.4.99.28]
RO31_0794: penicillin binding transpeptidase domain protein [K03587; EC 3.4.16.4]
RO31_1186: D-alanyl-D-alanine carboxypeptidase family protein [K07258; EC 3.4.16.4]
RO31_0825: D-alanyl-D-alanine carboxypeptidase/D-alanyl-D-alanine-endopeptidase [K07259; EC 3.4.16.4, 3.4.21.-]
RO31_1198: D-alanyl-D-alanine carboxypeptidase/D-alanyl-D-alanine-endopeptidase [K07259; EC 3.4.16.4, 3.4.21.-]
RO31_2031: D-alanyl-D-alanine carboxypeptidase/D-alanyl-D-alanine-endopeptidase [K07259; EC 3.4.16.4, 3.4.21.-]
RO31_0625: D-alanyl-D-alanine carboxypeptidase family protein [K07260; EC 3.4.17.14]
